One subsystem of Lactobacillus reuteri strain 482_54 (Tjmoutinho/Lactobacillus), a genome-scale metabolic model of Limosilactobacillus reuteri: 3 reactions and 3 genes.
The model file names no subsystems; reactions are grouped by the subsystem or pathway that their identifiers have in BiGG, VMH, KEGG or MetaCyc, so a group may be only a fragment of its pathway.

1. glutamate racemase, EC 5.1.1.3
   L-Glutamate <-> D-Glutamate  (cytosol)
   Genes: 1598_._177_._peg_._1104 or 1598_._177_._peg_._1808

2. UDP-N-acetylmuramoyl-L-alanine:D-glutamate ligase(ADP-forming), EC 6.3.2.9
   ATP + D-Glutamate + UDP-N-acetylmuramoyl-L-alanine -> ADP + Phosphate + H+ + UDP-N-acetylmuramoyl-L-alanyl-D-glutamate  (cytosol)
   Genes: 1598_._177_._peg_._1787

3. UDP-N-acetylmuramate:L-alanine ligase (ADP-forming), EC 6.3.2.8
   ATP + L-Alanine + UDP-MurNAc -> ADP + Phosphate + H+ + UDP-N-acetylmuramoyl-L-alanine  (cytosol)

Genes: 1598_._177_._peg_._1787, 1598_._177_._peg_._1104, 1598_._177_._peg_._1808

Subsystem: D-Glutamine and D-glutamate metabolism